One subsystem of Brevibacterium_linens_Metacyc (JunGeng/Microbiota-D3), a genome-scale metabolic model of Brevibacterium linens: 3 reactions and 4 genes.

1. dihydroorotase;dihydrooratase, EC 3.5.2.3
   (S)-dihydroorotate + H2O <=> N-carbamoyl-L-aspartate + H+  (system)
   Genes: WP_062861729.1

2. aspartate carbamoyltransferase;aspartate transcarbamylase, EC 2.1.3.2
   carbamoyl phosphate + L-aspartate <=> N-carbamoyl-L-aspartate + H+ + phosphate  (system)
   Genes: WP_062861730.1

3. carbamoyl phosphate synthase;carbamoyl-phosphate synthetase;carbamoyl phosphate synthetase;glutamine-dependent carbamoyl-phosphate synthase;carbamoyl-phosphate synthase (glutamine-hydrolysing), EC 6.3.5.5
   2 ATP + L-glutamine + hydrogencarbonate + H2O => 2 ADP + carbamoyl phosphate + L-glutamate + 2 H+ + phosphate  (system)
   Genes: WP_062861726.1 or WP_062861727.1

Subsystem: UMP biosynthesis III